Organism: Saccharomyces cerevisiae
Category: Metabolite Pathway / Metabolic

## Reactions and transport
1. Hydrogen Ion + Glycerone phosphate + NADPH => NADP + Glycerol 3-phosphate
2. (2E)-Hexadecenoyl-CoA + Glycerol 3-phosphate => Coenzyme A + 1-palmitoylglycerol 3-phosphate; enzyme: Glycerol-3-phosphate O-acyltransferase (GPT2, SCT1)
3. Palmityl-CoA + 1-palmitoylglycerol 3-phosphate => Coenzyme A + PA(14:1(9Z)/14:1(9Z)); enzyme: oleoyl-CoA: lysophosphatidate acyltransferase (LOA1, ALE1, TGL4, SLC1, TGL5)
4. Transport: PA(14:1(9Z)/14:1(9Z)) [Mitochondrial Outer Membrane] => PA(14:1(9Z)/14:1(9Z)) [Inner Membrane]; transporter: Ups1/Mdm35p heterodimer (UPS1, MDM35)
5. Transport: PA(14:1(9Z)/14:1(9Z)) [Endoplasmic Reticulum] => PA(14:1(9Z)/14:1(9Z)) [Mitochondrial Outer Membrane]; transporter: ERMES COMPLEX (MMM1, MDM12, MDM10, MDM34)
6. Cytidine triphosphate + Hydrogen Ion + PA(14:1(9Z)/14:1(9Z)) => CDP-DG(14:1(9Z)/14:1(9Z)) + Pyrophosphate; enzyme: Phosphatidate cytidylyltransferase (CDS1, TAM41); EC 2.7.7.41
7. CDP-DG(14:1(9Z)/14:1(9Z)) + Glycerol 3-phosphate => Cytidine monophosphate + PGP(16:0/16:0) + Hydrogen Ion; enzyme: CDP-diacylglycerol--glycerol-3-phosphate 3-phosphatidyltransferase (PGS1); EC 2.7.8.5
8. Water + PGP(16:0/16:0) => PG(16:0/16:0) + Phosphate; enzyme: Phosphatidylglycerophosphatase GEP4, mitochondrial (GEP4); EC 3.1.3.27
9. PG(16:0/16:0) + CDP-DG(14:1(11Z)/24:1(11Z)) => Cytidine monophosphate + Hydrogen Ion + CL(14:1(9Z)/14:1(9Z)/14:1(11Z)/24:1(11Z)); enzyme: Cardiolipin synthase (CMP-forming) (CRD1); EC 2.7.8.41
10. CL(14:1(9Z)/14:1(9Z)/14:1(11Z)/24:1(11Z)) => CL(14:1(9Z)/14:1(9Z)/14:1(11Z)/24:1(11Z)) (the change is not specified)
11. CL(14:1(9Z)/14:1(9Z)/14:1(11Z)/24:1(11Z)) => 1-MLCL(0:0/16:0/16:0/16:0); enzyme: lipase Cldp1 (CENPK1137D_3078)
12. 1-MLCL(0:0/16:0/16:0/16:0) => 2-MLCL(16:0/16:0/16:0/0:0)
13. 2-MLCL(16:0/16:0/16:0/0:0) => 2-MLCL(16:0/16:0/16:0/0:0) (the change is not specified)
14. 2-MLCL(16:0/16:0/16:0/0:0) => CL(14:1(9Z)/14:1(9Z)/14:1(11Z)/24:1(11Z)); enzyme: transacylase Taz1p (CENPK1137D_1833)

## Proteins
Glycerol-3-phosphate O-acyltransferase 2 (GPT2, P36148); Glycerol-3-phosphate O-acyltransferase 1 (SCT1, P32784); acyl-CoA:lyso-phospholipid acyltransferase (ALE1, Q08548); Probable 1-acyl-sn-glycerol-3-phosphate acyltransferase (SLC1, P33333); Lipase 4 (TGL4, P36165); Lysophosphatidic acid:oleoyl-CoA acyltransferase 1 (LOA1, Q06508); Lipase 5 (TGL5, Q12043); CDP-diacylglycerol--glycerol-3-phosphate 3-phosphatidyltransferase (PGS1, P25578); Phosphatidate cytidylyltransferase, mitochondrial (TAM41, P53230); Phosphatidylglycerophosphatase GEP4, mitochondrial (GEP4, P38812); Protein UPS1, mitochondrial (UPS1, Q05776); Mitochondrial distribution and morphology protein 34 (MDM34, P53083); Phosphatidate cytidylyltransferase (CDS1, P38221); Mitochondrial distribution and morphology protein 35 (MDM35, O60200); Maintenance of mitochondrial morphology protein 1 (MMM1, P41800); Mitochondrial distribution and morphology protein 10 (MDM10, P18409); Mitochondrial distribution and morphology protein 12 (MDM12, Q92328); Cardiolipin synthase (CMP-forming) (CRD1, Q07560); lipase Cldp1 (CENPK1137D_3078, N1P9W4); transacylase Taz1p (CENPK1137D_1833, N1NWI7)

## Metabolites
(2E)-Hexadecenoyl-CoA; 1-MLCL(0:0/16:0/16:0/16:0); 1-palmitoylglycerol 3-phosphate; 2-MLCL(16:0/16:0/16:0/0:0); CDP-DG(14:1(11Z)/24:1(11Z)); CDP-DG(14:1(9Z)/14:1(9Z)); CL(14:1(9Z)/14:1(9Z)/14:1(11Z)/24:1(11Z)); Coenzyme A; Cytidine monophosphate; Cytidine triphosphate; Glycerol 3-phosphate; Glycerone phosphate; Hydrogen Ion; NADP; NADPH; PA(14:1(9Z)/14:1(9Z)); PG(16:0/16:0); PGP(16:0/16:0); Palmityl-CoA; Phosphate; Pyrophosphate; Water

## Description
The biosynthesis of cardiolipin (CL) begins in the endoplasmic reticulum. Glycerone phosphate interacts with an NADPH resulting in the release of NADP and glycerol 3-phosphate. Glycerol 3-phosphate reacts with glycerol-3-phosphate O-acyltransferase resulting in the release of 1-acyl-sn-glycerol 3-phosphate (lysophosphatidic acid or LysoPA). The resulting compound reacts with an acyl-CoA via lysophosphatidate acyltransferase, resulting in the release of a phosphatidic acid (PA or 1,2-diacyl-sn-glycerol 3-phosphate). Phosphatidic acid is transported to the mitochondrial outer membrane. Once in, it gets transported into the mitochondrial inner membrane. The phosphatidic acid reacts with cytidine triphosphate through a phosphatidate cytidyltransferase resulting in the release of a CDP-diacylglycerol (CDP-DG). The resulting compound reacts with a glycerol 3-phosphate through a CDP-diacylglycerol-glycerol-3-phosphate 3-phosphatidyltransferase resulting in the release of cytidine monophosphate and phosphatidylglycerophosphate (PGP). PGP reacts with phosphatidylglycerophosphatase GEP4 resulting in the release of phosphatidylglycerol (PG). PG reacts with a CDP-DG through a cardiolipin synthase resulting in the release of CL and cytidine monophosphate. Cardiolipin remodelling begins with the removal of an acyl chain to form 1-monolysocardiolipin (1-MLCL) via the lipase Cld1p. This is followed by the enzyme Taz1p transferring an acyl chain from a phospholipid (e.g. phosphatidylcholine) to reform cardiolipin.

## References
PMID 8196651, PMID 7961476, PMID 15210723, PMID 7476212, PMID 8789261, PMID 9169874, PMID 11544256, PMID 8196765, PMID 24374639, PMID 7608137, PMID 1332308, PMID 8972579, PMID 8203164

Pathway: Cardiolipin Biosynthesis CL(14:1(9Z)/14:1(9Z)/14:1(11Z)/24:1(11Z)) (SMP0009676, PW010534)